iECSE_1348 (pascalaldo/bigg_models_data): Alternate Carbon source
Organism: an organism or community that the file does not name
4 reactions and 6 genes.
The model file names no subsystems; reactions are grouped by the subsystem or pathway that their identifiers have in BiGG, VMH, KEGG or MetaCyc, so a group may be only a fragment of its pathway.

- H2O + Raffinose → D-Fructose + Melibiose in the periplasm. raffinose hydrolase (EC 3.2.1.26), encoded by ECSE_2660.
- D Galactosamine [periplasm] + Phosphoenolpyruvate [cytosol] → D Galactosamine 6 phosphate [cytosol] + Pyruvate [cytosol]. D Galactosamine transport via PEPPyr periplasm, encoded by ECSE_3420 and ECSE_3424 and ECSE_3425 and ECSE_3426.
- D Galactosamine 6 phosphate + H2O → Ammonium + D Tagatose 6 phosphate in the cytosol. N Acetyl D Galactosamine 6 phosphate isomerase (EC 3.5.99, 5.3.1.-), encoded by ECSE_3427.
- N Acetyl D galactosamine 6 phosphate + H2O → D Galactosamine 6 phosphate + Ammonium in the cytosol. D Galactosamine 6 phosphate isomerase, encoded by ECSE_3427.